One subsystem of Path2Models BMID000000141376, a genome-scale metabolic model of Phenylobacterium zucineum (strain HLK1): 2 reactions and 1 gene.
The model assigns no subsystems; reactions are grouped by the KEGG pathway of their KEGG reaction, so a group may be only a fragment of its pathway. Arrows are two-way because the pipeline did not curate directions.

1. 3alpha,7alpha-dihydroxy-5beta-cholestanoyl-CoA 25-epimerase, EC 5.1.99.4
   (25R)-3alpha,7alpha-dihydroxy-5beta-cholestan-26-oyl-CoA(4-) ⇌ (25S)-3α,7α-dihydroxy-5β-cholestanoyl-CoA  (intracellular)
   Genes: PHZ_c1616
   KEGG R08739

2. 3alpha,7alpha,12alpha-trihydroxy-5beta-cholestan-26-oyl-CoA 25-epimerase, EC 5.1.99.4
   (25R)-3alpha,7alpha,12alpha-trihydroxy-5beta-cholestan-26-oyl-CoA(4-) ⇌ (25S)-3α,7α,12α-trihydroxy-5β-cholestanoyl-CoA  (intracellular)
   Genes: PHZ_c1616
   KEGG R08734

Subsystem: Primary bile acid biosynthesis